Transport, Outer Membrane Porin in an organism or community that the file does not name
Subsystem of E. coli iJR904 (bioasp/meneco-pp), a genome-scale metabolic model of an organism or community that the file does not name. It holds 234 reactions.
The model file names no subsystems; reactions are grouped by the subsystem or pathway that their identifiers have in BiGG, VMH, KEGG or MetaCyc, so a group may be only a fragment of its pathway.

reaction | equation | compartment | EC | gene rule | PMID
12PPDRtex: (R)-Propane-1,2-diol transport via diffusion (extracellular to periplasm) | (R)-Propane-1,2-diol [extraorganism] ⇌ (R)-Propane-1,2-diol [periplasm] | several | - | - | -
12PPDStex: (S)-Propane-1,2-diol transport via diffusion (extracellular to periplasm) | (S)-Propane-1,2-diol [extraorganism] ⇌ (S)-Propane-1,2-diol [periplasm] | several | - | - | -
23CGMPtex: 23cGMP transport via diffusion (extracellular to periplasm) | 2',3'-Cyclic GMP [extraorganism] ⇌ 2',3'-Cyclic GMP [periplasm] | several | - | - | -
23CUMPtex: 23cUMP transport via diffusion (extracellular to periplasm) | 2',3'-Cyclic UMP [extraorganism] ⇌ 2',3'-Cyclic UMP [periplasm] | several | - | - | -
23DAPPAtex: 2,3-diaminopropionate transport via diffusion | 2,3-diaminopropionate [extraorganism] ⇌ 2,3-diaminopropionate [periplasm] | several | - | - | -
26DAHtex: Meso-2,6-Diaminoheptanedioate transport via diffusion (extracellular to periplasm) | Meso-2,6-Diaminoheptanedioate [extraorganism] ⇌ Meso-2,6-Diaminoheptanedioate [periplasm] | several | - | - | -
34dhpactex: Dihydroxyphenylacetaldehyde transport via diffusion (extracellular to periplasm) | 3,4-Dihydroxyphenylacetaldehyde [extraorganism] ⇌ 3,4-Dihydroxyphenylacetaldehyde [periplasm] | several | - | - | -
3AMPtex: 3AMP transport via diffusion (extracellular to periplasm) | 3 AMP C10H12N5O7P [extraorganism] ⇌ 3 AMP C10H12N5O7P [periplasm] | several | - | - | -
3CMPtex: 3CMP transport via diffusion (extracellular to periplasm) | 3 CMP C9H12N3O8P [extraorganism] ⇌ 3 CMP C9H12N3O8P [periplasm] | several | - | - | -
3GMPtex: 3GMP transport via diffusion (extracellular to periplasm) | Guanosine 3 phosphate C10H12N5O8P [extraorganism] ⇌ Guanosine 3 phosphate C10H12N5O8P [periplasm] | several | - | - | -
3HPPtex: 3-hydroxypropionate transport via diffusion (extracellular to periplasm) | 3-Hydroxypropanoate [extraorganism] ⇌ 3-Hydroxypropanoate [periplasm] | several | - | - | -
3UMPtex: 3UMP transport via diffusion (extracellular to periplasm) | 3 UMP C9H11N2O9P [extraorganism] ⇌ 3 UMP C9H11N2O9P [periplasm] | several | - | - | -
4HOXPACDtex: 4-hydroxyphenylacetaldehyde transport via diffusion (extracellular to periplasm) | 4-Hydroxyphenylacetaldehyde [extraorganism] ⇌ 4-Hydroxyphenylacetaldehyde [periplasm] | several | - | - | -
4PEPTtex: LalaDgluMdapDala (pentapeptide) transport via diffusion (extracellular to periplasm) | L-alanine-D-glutamate-meso-2,6-diaminoheptanedioate-D-alanine [extraorganism] ⇌ L-alanine-D-glutamate-meso-2,6-diaminoheptanedioate-D-alanine [periplasm] | several | - | - | -
5DGLCNtex: 5-Dehydro-D-gluconate transport via diffusion (extracellular to periplasm) | 5-Dehydro-D-gluconate [extraorganism] ⇌ 5-Dehydro-D-gluconate [periplasm] | several | - | - | -
5MTRtex: 5-Methylthio-D-ribose transport via proton diffusion (extracellular to periplasm) | 5-Methylthio-D-ribose [extraorganism] ⇌ 5-Methylthio-D-ribose [periplasm] | several | - | - | -
ACACtex: Acetoacetate transport via diffusion (extracellular to periplasm) | Acetoacetate [extraorganism] ⇌ Acetoacetate [periplasm] | several | - | - | -
ACALDtex: Acetaldehyde transport via diffusion (extracellular to periplasm) | Acetaldehyde [extraorganism] ⇌ Acetaldehyde [periplasm] | several | - | - | -
ACGAL1Ptex: N-acetyl-D-galactosamine 1-phosphate transport via diffusion (extracellular to periplasm) | N-Acetyl-D-galactosamine 1-phosphate [extraorganism] ⇌ N-Acetyl-D-galactosamine 1-phosphate [periplasm] | several | - | - | -
ACGALtex: N-acetyl-D-galactosamine transport via diffusion (extracellular to periplasm) | N-Acetyl-D-galactosamine [extraorganism] ⇌ N-Acetyl-D-galactosamine [periplasm] | several | - | - | -
ACGAM1Ptex: N-acetyl-D-glucosamine 1-phosphate transport via diffusion (extracellular to periplasm) | N-Acetyl-D-glucosamine 1-phosphate [extraorganism] ⇌ N-Acetyl-D-glucosamine 1-phosphate [periplasm] | several | - | - | -
ACGAtex: N-Acetyl-D-glucosamine transport via diffusion (extracellular to periplasm) | N-Acetyl-D-glucosamine [extraorganism] ⇌ N-Acetyl-D-glucosamine [periplasm] | several | - | - | -
ACMANAtex: N-acetyl-D-mannosamine transport via diffusion (extracellular to periplasm) | N-Acetyl-D-mannosamine [extraorganism] ⇌ N-Acetyl-D-mannosamine [periplasm] | several | - | - | -
ACMUMtex: N-acetylmuramate transport via diffusion (extracellular to periplasm) | N-Acetylmuramate [extraorganism] → N-Acetylmuramate [periplasm] | several | - | - | -
ACSERtex: O-Acetyl-L-serine transport via diffusion (extracellular to periplasm) | O-Acetyl-L-serine [extraorganism] ⇌ O-Acetyl-L-serine [periplasm] | several | - | - | -
ACtex: Acetate transport via diffusion (extracellular to periplasm) | Acetate [extraorganism] ⇌ Acetate [periplasm] | several | - | - | -
ADEtex: Adenine transport via diffusion (extracellular to periplasm) | Adenine [extraorganism] ⇌ Adenine [periplasm] | several | - | - | -
AGMtex: Agmatine transport via diffusion (extracellular to periplasm) | Agmatine [extraorganism] ⇌ Agmatine [periplasm] | several | - | - | -
AKGtex: Alpha-ketoglutarate transport via diffusion (extracellular to periplasm) | 2-Oxoglutarate [extraorganism] ⇌ 2-Oxoglutarate [periplasm] | several | - | - | -
ALAALAtex: D-alanyl-D-alanine (DalaDala) transport via diffusion (extracellular to periplasm) | D-Alanyl-D-alanine [extraorganism] ⇌ D-Alanyl-D-alanine [periplasm] | several | - | - | -
ALAtex: L-alanine transport via diffusion (extracellular to periplasm) | ala-L [extraorganism] ⇌ ala-L [periplasm] | several | - | - | -
ALLTNtex: Allantoin transport via diffusion (extracellular to periplasm) | Allantoin [extraorganism] ⇌ Allantoin [periplasm] | several | - | - | -
ALLtex: Allose transport via diffusion (extracellular to periplasm) | all-D [extraorganism] ⇌ all-D [periplasm] | several | - | - | -
AMPtex: AMP transport via diffusion (extracellular to periplasm) | AMP C10H12N5O7P [extraorganism] ⇌ AMP C10H12N5O7P [periplasm] | several | - | - | -
ANHGMtex: GlcNAc-anhMurNAc transport via diffusion (extracellular to periplasm) | N-Acetyl-D-glucosamine(anhydrous)N-Acetylmuramic acid [extraorganism] ⇌ N-Acetyl-D-glucosamine(anhydrous)N-Acetylmuramic acid [periplasm] | several | - | - | -
ARBTtex: Arbutin transport via diffusion (extracellular to periplasm) | Arbutin C12H16O7 [extraorganism] → Arbutin C12H16O7 [periplasm] | several | - | - | -
ARBtex: L-arabinose transport via diffusion (extracellular to periplasm) | arab-L [extraorganism] ⇌ arab-L [periplasm] | several | - | - | -
ARGtex: L-arginine transport via diffusion (extracellular to periplasm) | arg-L [extraorganism] ⇌ arg-L [periplasm] | several | - | - | -
ASCBtex: L-ascorbate transport via diffusion (extracellular to periplasm) | ascb-L [extraorganism] ⇌ ascb-L [periplasm] | several | - | - | -
ASNtex: L-asparagine transport via diffusion (extracellular to periplasm) | asn-L [extraorganism] ⇌ asn-L [periplasm] | several | - | - | -
ASPtex: L-aspartate transport via diffusion (extracellular to periplasm) | asp-L [extraorganism] ⇌ asp-L [periplasm] | several | - | - | -
BALAtex: Beta-alanine transport via diffusion (extracellular to periplasm) | ala-B [extraorganism] ⇌ ala-B [periplasm] | several | - | - | -
BTNtex: Biotin transport via diffusion (extracellular to periplasm) | Biotin [extraorganism] ⇌ Biotin [periplasm] | several | - | - | -
CA2tex: Calcium (Ca+2) transport via diffusion (extracellular to periplasm) | Calcium [extraorganism] ⇌ Calcium [periplasm] | several | 3.6.3.8 | - | -
CGLYtex: L-Cysteinylglycine transport via diffusion (extracellular to periplasm) | Cys Gly C5H10N2O3S [extraorganism] ⇌ Cys Gly C5H10N2O3S [periplasm] | several | - | - | -
CHLtex: Choline transport via diffusion (extracellular to periplasm) | Choline C5H14NO [extraorganism] ⇌ Choline C5H14NO [periplasm] | several | - | - | -
CHTBStex: Chitobiose transport via diffusion (extracellular to periplasm) | N,N'-diacetylchitobiose [extraorganism] ⇌ N,N'-diacetylchitobiose [periplasm] | several | - | - | -
CITtex: Citrate transport via diffusion (extracellular to periplasm) | Citrate [extraorganism] ⇌ Citrate [periplasm] | several | - | - | -
CMPtex: CMP transport via diffusion (extracellular to periplasm) | CMP C9H12N3O8P [extraorganism] ⇌ CMP C9H12N3O8P [periplasm] | several | - | - | -
CMtex: Chloramphenicol transport via diffusion (extracellular to periplasm) | Chloramphenicol [extraorganism] ⇌ Chloramphenicol [periplasm] | several | - | - | -
CO2tex: CO2 transport via diffusion (extracellular to periplasm) | CO2 [extraorganism] ⇌ CO2 [periplasm] | several | - | - | -
COBALT2tex: Cobalt (Co+2) transport via diffusion (extracellular to periplasm) | Co2+ [extraorganism] ⇌ Co2+ [periplasm] | several | - | - | -
CRNDtex: D-carnitine transport via diffusion (extracellular to periplasm) | crn-D [extraorganism] ⇌ crn-D [periplasm] | several | - | - | -
CRNtex: L-carnitine transport via diffusion (extracellular to periplasm) | L-Carnitine [extraorganism] ⇌ L-Carnitine [periplasm] | several | - | - | -
CSNtex: Cytosine transport via diffusion (extracellular to periplasm) | Cytosine [extraorganism] ⇌ Cytosine [periplasm] | several | - | - | -
CU2tex: Copper (Cu+2) transport via diffusion (extracellular to periplasm) | Copper [extraorganism] ⇌ Copper [periplasm] | several | - | - | -
CUtex: Copper (Cu+1) transport via diffusion (extracellular to periplasm) | Cu+ [extraorganism] ⇌ Cu+ [periplasm] | several | - | - | -
CYANtex: Cyanide transport via diffusion (extracellular to periplasm) | Hydrogen cyanide [extraorganism] ⇌ Hydrogen cyanide [periplasm] | several | - | - | -
CYNTtex: Cyanate transport via diffusion (extracellular to periplasm) | Cyanate [extraorganism] ⇌ Cyanate [periplasm] | several | - | - | -
CYStex: L-cysteine transport via diffusion (extracellular to periplasm) | cys-L [extraorganism] ⇌ cys-L [periplasm] | several | - | - | -
CYTDtex: Cytidine transport via diffusion (extracellular to periplasm) | Cytidine [extraorganism] ⇌ Cytidine [periplasm] | several | - | - | -
DALAtex: D-Alanine transport via diffusion (extracellular to periplasm) | ala-D [extraorganism] ⇌ ala-D [periplasm] | several | - | - | -
DAPtex: 1,5-Diaminopentane transport via diffusion (extracellular to periplasm) | 1,5-Diaminopentane [extraorganism] ⇌ 1,5-Diaminopentane [periplasm] | several | - | - | -
DCAtex: Decanoate transport via diffusion (extracellular to periplasm) | Decanoate (n-C10:0) [extraorganism] ⇌ Decanoate (n-C10:0) [periplasm] | several | - | - | -
DCMPtex: DCMP transport via diffusion (extracellular to periplasm) | DCMP C9H12N3O7P [extraorganism] ⇌ DCMP C9H12N3O7P [periplasm] | several | - | - | -
DGSNtex: Deoxyguanosine transport via diffusion (extracellular to periplasm) | Deoxyguanosine [extraorganism] ⇌ Deoxyguanosine [periplasm] | several | - | - | -
DHAtex: Dihydroxyacetone transport via diffusion (extracellular to periplasm) | Dihydroxyacetone [extraorganism] ⇌ Dihydroxyacetone [periplasm] | several | - | - | -
DIMPtex: DIMP transport via diffusion (extracellular to periplasm) | DIMP C10H12N4O7P [extraorganism] ⇌ DIMP C10H12N4O7P [periplasm] | several | - | - | -
DINStex: Deoxyinosine transport via diffusion (extracellular to periplasm) | Deoxyinosine [extraorganism] ⇌ Deoxyinosine [periplasm] | several | - | - | -
DMSOtex: Dimethyl sulfoxide transport via diffusion (extracellular to periplasm) | Dimethyl sulfoxide [extraorganism] ⇌ Dimethyl sulfoxide [periplasm] | several | - | - | -
DMStex: Dimethyl sulfide transport via diffusion (extracellular to periplasm) | Dimethyl sulfide [extraorganism] ⇌ Dimethyl sulfide [periplasm] | several | - | - | -
DOPAtex: Dopamine transport via diffusion (extracellular to periplasm) | Dopamine [extraorganism] ⇌ Dopamine [periplasm] | several | - | - | -
DOXRBCNtex: Doxorubicin transport via diffusion (extracellular to periplasm) | Doxorubicin [extraorganism] ⇌ Doxorubicin [periplasm] | several | - | - | -
DSERtex: D-serine transport via diffusion (extracellular to periplasm) | ser-D [extraorganism] ⇌ ser-D [periplasm] | several | - | - | -
DTMPtex: DTMP transport via diffusion (extracellular to periplasm) | DTMP C10H13N2O8P [extraorganism] ⇌ DTMP C10H13N2O8P [periplasm] | several | - | - | -
DUMPtex: DUMP transport via diffusion (extracellular to periplasm) | DUMP C9H11N2O8P [extraorganism] ⇌ DUMP C9H11N2O8P [periplasm] | several | - | - | -
ETHAtex: Ethanolamine transport via diffusion (extracellular) | Ethanolamine [extraorganism] ⇌ Ethanolamine [periplasm] | several | - | - | -
F6Ptex: Fructose 6-phosphate transport via diffusion (extracellular to periplasm) | D-Fructose 6-phosphate [extraorganism] ⇌ D-Fructose 6-phosphate [periplasm] | several | - | - | -
FALDtex: Formaldehyde transport via diffusion (extracellular to periplasm) | Formaldehyde [extraorganism] ⇌ Formaldehyde [periplasm] | several | - | - | -
FE2tex: Iron (II) transport via diffusion (extracellular to periplasm) | Fe2+ [extraorganism] ⇌ Fe2+ [periplasm] | several | - | - | -
FE3tex: Iron (III) transport via diffusion (extracellular to periplasm) | Iron (Fe3+) [extraorganism] ⇌ Iron (Fe3+) [periplasm] | several | - | - | -
FORtex: Formate transport via diffusion (extracellular to periplasm) | Formate [extraorganism] ⇌ Formate [periplasm] | several | - | - | -
FRUURtex: D-fructuronate transport via diffusion (extracellular) | D-Fructuronate [extraorganism] ⇌ D-Fructuronate [periplasm] | several | - | - | -
FRUtex: D-fructose transport via diffusion (extracellular to periplasm) | D-Fructose [extraorganism] ⇌ D-Fructose [periplasm] | several | - | - | -
FUCtex: L-fucose transport via diffusion (extracellular to periplasm) | fuc-L [extraorganism] ⇌ fuc-L [periplasm] | several | - | - | -
FUMtex: Fumarate transport via diffusion (extracellular to periplasm) | Fumarate [extraorganism] ⇌ Fumarate [periplasm] | several | - | - | -
FUSAtex: Fusidic acid transport via diffusion (extracellular to periplasm) | Fusidic acid [extraorganism] ⇌ Fusidic acid [periplasm] | several | - | - | -
G1Ptex: D-glucose 1-phosphate transport via diffusion | D-Glucose 1-phosphate [extraorganism] ⇌ D-Glucose 1-phosphate [periplasm] | several | - | - | -
G3PCtex: Glycero-3-phosphocholine transport via diffusion (extracellular to periplasm) | Sn-Glycero-3-phosphocholine [extraorganism] ⇌ Sn-Glycero-3-phosphocholine [periplasm] | several | - | - | -
G3PEtex: Glycero-3-phosphoethanolamine transport via diffusion (extracellular to periplasm) | Sn-Glycero-3-phosphoethanolamine [extraorganism] ⇌ Sn-Glycero-3-phosphoethanolamine [periplasm] | several | - | - | -
G3PGtex: Glycerophoglycerol transport via diffusion (extracellular to periplasm) | Glycerophosphoglycerol [extraorganism] ⇌ Glycerophosphoglycerol [periplasm] | several | - | - | -
G3PItex: Glycero-3-phospho-1-inositol transport via diffusion (extracellular to periplasm) | Sn-Glycero-3-phospho-1-inositol [extraorganism] ⇌ Sn-Glycero-3-phospho-1-inositol [periplasm] | several | - | - | -
G6Ptex: Glucose 6-phosphate transport via diffusion (extracellular to periplasm) | D-Glucose 6-phosphate [extraorganism] ⇌ D-Glucose 6-phosphate [periplasm] | several | - | - | -
GAL1Ptex: D-galactose 1-phosphate transport via diffusion (extracellular to periplasm) | Alpha-D-Galactose 1-phosphate [extraorganism] ⇌ Alpha-D-Galactose 1-phosphate [periplasm] | several | - | - | -
GALBDtex: Beta D-galactose transport via diffusion (extracellular to periplasm) | gal-bD [extraorganism] ⇌ gal-bD [periplasm] | several | - | - | -
GALCTNLtex: L-galactonate transport via diffusion (extracellular to periplasm) | galctn-L [extraorganism] ⇌ galctn-L [periplasm] | several | - | - | -
GALCTNtex: D-galactonate transport via diffusion (extracellular to periplasm) | galctn-D [extraorganism] ⇌ galctn-D [periplasm] | several | - | - | -
GALCTtex: D-galactarte transport via diffusion (extracellular to periplasm) | galct-D [extraorganism] ⇌ galct-D [periplasm] | several | - | - | -
GALTtex: Galactitol transport via diffusion (extracellular to periplasm) | Galactitol [extraorganism] ⇌ Galactitol [periplasm] | several | - | - | -
GALURtex: D-galacturonate transport via diffusion (extracellular to periplasm) | D-Galacturonate [extraorganism] ⇌ D-Galacturonate [periplasm] | several | - | - | -
GALtex: D-galactose transport via diffusion (extracellular to periplasm) | D-Galactose [extraorganism] ⇌ D-Galactose [periplasm] | several | - | - | -
GAMAN6Ptex: D-glucosamine 6-phosphate transport via diffusion (extracellular to periplasm) | D-Glucosamine 6-phosphate [extraorganism] ⇌ D-Glucosamine 6-phosphate [periplasm] | several | - | - | -
GAMtex: D-glucosamine transport via diffusion (extracellular to periplasm) | D-Glucosamine [extraorganism] ⇌ D-Glucosamine [periplasm] | several | - | - | -
GBBTNtex: Gamma-butyrobetaine transport via diffusion (extracellular to periplasm) | Gamma-butyrobetaine [extraorganism] ⇌ Gamma-butyrobetaine [periplasm] | several | - | - | -
GDPtex: GDP transport via diffusion (extracellular to periplasm) | GDP C10H12N5O11P2 [extraorganism] ⇌ GDP C10H12N5O11P2 [periplasm] | several | - | - | -
GLCNtex: D-gluconate transport via diffusion (extracellular to periplasm) | D-Gluconate [extraorganism] ⇌ D-Gluconate [periplasm] | several | - | - | -
GLCRtex: D-glucarate transport via diffusion (extracellular to periplasm) | D-Glucarate [extraorganism] ⇌ D-Glucarate [periplasm] | several | - | - | -
GLCUR1Ptex: D-glucuronate 1-phosphate transport via diffusion (extracellular to periplasm) | D-Glucuronate 1-phosphate [extraorganism] ⇌ D-Glucuronate 1-phosphate [periplasm] | several | - | - | -
GLCURtex: D-glucuronat transport via diffusion (extracellular to periplasm) | D-Glucuronate [extraorganism] ⇌ D-Glucuronate [periplasm] | several | - | - | -
GLCtex: Glucose transport via diffusion (extracellular to periplasm) | glc-D [extraorganism] ⇌ glc-D [periplasm] | several | - | - | -
GLNtex: L-glutamine transport via diffusion (extracellular to periplasm) | gln-L [extraorganism] ⇌ gln-L [periplasm] | several | - | - | -
GLUtex: L-glutamate transport via diffusion (extracellular to periplasm) | glu-L [extraorganism] ⇌ glu-L [periplasm] | several | - | - | -
GLYALDtex: Glyceraldehyde transport via diffusion (extracellular to periplasm) | D-Glyceraldehyde [extraorganism] ⇌ D-Glyceraldehyde [periplasm] | several | - | - | -
GLYBtex: Glycine betaine transport via diffusion (extracellular to periplasm) | Glycine betaine [extraorganism] ⇌ Glycine betaine [periplasm] | several | - | - | -
GLYC3Ptex: Glycerol-3-phosphate transport via diffusion (extracellular to periplasm) | Glycerol 3-phosphate [extraorganism] ⇌ Glycerol 3-phosphate [periplasm] | several | - | - | -
GLYCAtex: D-glycerate transport via diffusion (extracellular to periplasm) | (R)-Glycerate [extraorganism] ⇌ (R)-Glycerate [periplasm] | several | - | - | -
GLYCLTtex: Glycolate transport via diffusion (extracellular to periplasm) | Glycolate C2H3O3 [extraorganism] ⇌ Glycolate C2H3O3 [periplasm] | several | - | - | -
GLYCtex: Glycerol transport via diffusion (extracellular to periplasm) | Glycerol [extraorganism] ⇌ Glycerol [periplasm] | several | - | - | -
GLYtex: Glycine transport via diffusion (extracellular to periplasm) | Glycine [extraorganism] ⇌ Glycine [periplasm] | several | - | - | -
GMPtex: GMP transport via diffusion (extracellular to periplasm) | GMP C10H12N5O8P [extraorganism] ⇌ GMP C10H12N5O8P [periplasm] | several | - | - | -
GSNtex: Guanosine transport via diffusion (extracellular to periplasm) | Guanosine [extraorganism] ⇌ Guanosine [periplasm] | several | - | - | -
GTHOXtex: Glutathione (ox) transport via diffusion (extracellular to periplasm) | Oxidized glutathione [extraorganism] ⇌ Oxidized glutathione [periplasm] | several | - | - | -
GTHRDtex: Glutathione transport via diffusion (extracellular to periplasm) | Reduced glutathione [extraorganism] ⇌ Reduced glutathione [periplasm] | several | - | - | -
H2O2tex: Hydrogen peroxide transport via diffusion (external) | Hydrogen peroxide [extraorganism] ⇌ Hydrogen peroxide [periplasm] | several | - | - | -
H2Otex: H2O transport via diffusion (extracellular to periplasm) | H2O [extraorganism] ⇌ H2O [periplasm] | several | - | - | -
H2Stex: H2s transport via diffusion (extracellular to periplasm) | Hydrogen sulfide [extraorganism] ⇌ Hydrogen sulfide [periplasm] | several | - | - | -
H2tex: Hydrogen transport via diffusion (extracellular to periplasm) | Hydrogen [extraorganism] ⇌ Hydrogen [periplasm] | several | - | - | -
HCINNMtex: 3-hydroxycinnamic acid transport via diffusion (extracellular to periplasm) | 3-hydroxycinnamic acid [extraorganism] ⇌ 3-hydroxycinnamic acid [periplasm] | several | - | - | -
HG2tex: Mercury (Hg+2) transport via diffusion (extracellular to periplasm) | Mercury charged 2 Hg [extraorganism] ⇌ Mercury charged 2 Hg [periplasm] | several | - | - | -
HOMtex: L-homoserine transport via diffusion (extracellular to periplasm) | hom-L [extraorganism] ⇌ hom-L [periplasm] | several | - | - | -
HPPPNtex: 3-(3-hydroxyphenyl)propionate transport via diffusion (extracellular to periplasm) | 3-(3-hydroxy-phenyl)propionate [extraorganism] ⇌ 3-(3-hydroxy-phenyl)propionate [periplasm] | several | - | - | -
HXAtex: Hexanoate transport via diffusion (extracellular to periplasm) | Hexanoate (n-C6:0) [extraorganism] ⇌ Hexanoate (n-C6:0) [periplasm] | several | - | - | -
HYXNtex: Hypoxanthine transport via diffusion (extracellular to periplasm) | Hypoxanthine [extraorganism] ⇌ Hypoxanthine [periplasm] | several | - | - | -
Htex: Proton transport via diffusion (extracellular to periplasm) | H+ [extraorganism] ⇌ H+ [periplasm] | several | - | - | -
IDONtex: L-idonate transport via diffusion (extracellular to periplasm) | idon-L [extraorganism] ⇌ idon-L [periplasm] | several | - | - | -
ILEtex: L-isoleucine transport via diffusion (extracellular to periplasm) | ile-L [extraorganism] ⇌ ile-L [periplasm] | several | - | - | -
IMPtex: IMP transport via diffusion (extracellular to periplasm) | IMP C10H11N4O8P [extraorganism] ⇌ IMP C10H11N4O8P [periplasm] | several | - | - | -
INDOLEtex: Indole transport via diffusion (extracellular to periplasm) | Indole [extraorganism] ⇌ Indole [periplasm] | several | - | - | -
INSTtex: Inositol transport via diffusion (extracellular to periplasm) | Myo-Inositol [extraorganism] ⇌ Myo-Inositol [periplasm] | several | - | - | -
ISETACtex: Isethionate transport via diffusion (extracellular to periplasm) | Isethionic acid [extraorganism] ⇌ Isethionic acid [periplasm] | several | - | - | -
Ktex: Potassium transport via diffusion (extracellular to periplasm) | Potassium [extraorganism] ⇌ Potassium [periplasm] | several | - | - | -
LALADGLUtex: L-alanyl-D-glutamate transport via diffusion (extracellular to periplasm) | L-alanine-D-glutamate [extraorganism] ⇌ L-alanine-D-glutamate [periplasm] | several | - | - | -
LALALGLUtex: L-alanyl-L-glutamate transport via diffusion (extracellular to periplasm) | L-alanine-L-glutamate [extraorganism] ⇌ L-alanine-L-glutamate [periplasm] | several | - | - | -
LCTStex: Lactose transport via diffusion (extracellular to periplasm) | Lactose C12H22O11 [extraorganism] ⇌ Lactose C12H22O11 [periplasm] | several | - | - | -
LEUtex: L-leucine transport via diffusion (extracellular to periplasm) | leu-L [extraorganism] ⇌ leu-L [periplasm] | several | - | - | -
LIPOtex: Lipoate transport via diffusion (extracellular to periplasm) | Lipoate [extraorganism] ⇌ Lipoate [periplasm] | several | - | - | -
LYStex: L-lysine transport via diffusion (extracellular to periplasm) | lys-L [extraorganism] ⇌ lys-L [periplasm] | several | - | - | -
LYXtex: L-Lyxose transport via diffusion (extracellular to periplasm) | lyx-L [extraorganism] ⇌ lyx-L [periplasm] | several | - | - | -
MALDtex: D-Malate transport via diffusion (extracellular to periplasm) | mal-D [extraorganism] ⇌ mal-D [periplasm] | several | - | - | -
MAN6Ptex: Mannose 6-phosphate transport via diffusion (extracellular to periplasm) | D-Mannose 6-phosphate [extraorganism] ⇌ D-Mannose 6-phosphate [periplasm] | several | - | - | -
MANGLYCtex: 2-O-alpha-mannosyl-D-glycerate transport via diffusion (extracellular to periplasm) | 2(alpha-D-Mannosyl)-D-glycerate [extraorganism] ⇌ 2(alpha-D-Mannosyl)-D-glycerate [periplasm] | several | - | - | -
MELIBtex: Melibiose transport via diffusion (extracellular to periplasm) | Melibiose C12H22O11 [extraorganism] ⇌ Melibiose C12H22O11 [periplasm] | several | - | - | -
MEOHtex: Methanol transport via diffusion (extracellular to periplasm) | Methanol [extraorganism] ⇌ Methanol [periplasm] | several | - | - | -
METDtex: D-methionine transport via diffusion (extracellular to periplasm) | met-D [extraorganism] ⇌ met-D [periplasm] | several | - | - | -
METSOX2tex: L-methionine R-oxide diffusion (extracellular) | metsox-R-L [extraorganism] ⇌ metsox-R-L [periplasm] | several | - | - | -
METtex: L-methionine transport via diffusion (extracellular to periplasm) | met-L [extraorganism] ⇌ met-L [periplasm] | several | - | - | -
MG2tex: Magnesium (Mg+2) transport via diffusion (extracellular to periplasm) | Magnesium [extraorganism] ⇌ Magnesium [periplasm] | several | - | - | -
MINCYCtex: Minocycline transport via diffusion (extracellular to periplasm) | Minocycline [extraorganism] ⇌ Minocycline [periplasm] | several | - | - | -
MMETtex: S-methyl-L-methionine transport via diffusion (extracellular to periplasm) | S-Methyl-L-methionine [extraorganism] ⇌ S-Methyl-L-methionine [periplasm] | several | - | - | -
MNLtex: Mannitol transport via diffusion (extracellular to periplasm) | D-Mannitol [extraorganism] ⇌ D-Mannitol [periplasm] | several | - | - | -
MNtex: Manganese (Mn+2) transport via diffusion (extracellular to periplasm) | Manganese [extraorganism] ⇌ Manganese [periplasm] | several | - | - | -
MOBDtex: Molybdate transport via diffusion (extracellular to periplasm) | Molybdate [extraorganism] ⇌ Molybdate [periplasm] | several | - | - | -
MSO3tex: Methanesulfonate transport via diffusion (extracellular to periplasm) | Methanesulfonate [extraorganism] ⇌ Methanesulfonate [periplasm] | several | - | - | -
N2Otex: Nitrious oxide transport via diffusion (extracellular to periplasm) | Nitrous oxide [extraorganism] ⇌ Nitrous oxide [periplasm] | several | - | - | -
NACtex: Nicotinic acid transport via diffusion (extracellular to periplasm) | Nicotinate [extraorganism] ⇌ Nicotinate [periplasm] | several | - | - | -
NAtex: Sodium transport via diffusion (extracellular to periplasm) | Sodium [extraorganism] ⇌ Sodium [periplasm] | several | - | - | -
NI2tex: Nickel transport via diffusion (extracellular to periplasm) | Nickel [extraorganism] ⇌ Nickel [periplasm] | several | - | - | -
NMNtex: NMN transport via diffusion (extracellular to periplasm) | NMN C11H14N2O8P [extraorganism] ⇌ NMN C11H14N2O8P [periplasm] | several | - | - | -
NO3tex: Nitrate transport via diffusion (extracellular to periplasm) | Nitrate [extraorganism] ⇌ Nitrate [periplasm] | several | - | - | -
NOtex: Nitric oxide transport via diffusion (extracellular to periplasm) | Nitric oxide [extraorganism] ⇌ Nitric oxide [periplasm] | several | - | - | -
O2Stex: Superoxide anion transport via diffusion (extracellular to periplasm) | Superoxide anion [extraorganism] ⇌ Superoxide anion [periplasm] | several | - | - | -
O2tex: Oxygen transport via diffusion (extracellular to periplasm) | O2 [extraorganism] ⇌ O2 [periplasm] | several | - | - | -
OCTAtex: Octanoate transport via diffusion (extracellular to periplasm) | Octanoate (n-C8:0) [extraorganism] ⇌ Octanoate (n-C8:0) [periplasm] | several | - | - | -
ORNtex: Ornithine transport via diffusion (extracellular to periplasm) | Ornithine [extraorganism] ⇌ Ornithine [periplasm] | several | - | - | -
OROTtex: Orotate transport via diffusion (extracellular to periplasm) | Orotate C5H3N2O4 [extraorganism] ⇌ Orotate C5H3N2O4 [periplasm] | several | - | - | -
PACALDtex: Phenethylacetaldehyde transport via diffusion (extracellular to periplasm) | Phenylacetaldehyde [extraorganism] ⇌ Phenylacetaldehyde [periplasm] | several | - | - | -
PEAMNtex: Phenethylamine transport via diffusion (extracellular to periplasm) | Phenethylamine [extraorganism] ⇌ Phenethylamine [periplasm] | several | - | - | -
PHEtex: L-phenylalanine transport via diffusion (extracellular to periplasm) | phe-L [extraorganism] ⇌ phe-L [periplasm] | several | - | - | -
PItex: Phosphate transport via diffusion (extracellular to periplasm) | Phosphate [extraorganism] ⇌ Phosphate [periplasm] | several | - | - | -
PNTOtex: Pantothenate transport via diffusion (extracellular to periplasm) | (R)-Pantothenate [extraorganism] ⇌ (R)-Pantothenate [periplasm] | several | - | - | -
PPPNtex: 3-phenylpropionate transport via diffusion (extracellular to periplasm) | Phenylpropanoate [extraorganism] ⇌ Phenylpropanoate [periplasm] | several | - | - | -
PPTtex: Phosphonate transport via diffusion (extracellular to periplasm) | Phosphonate [extraorganism] ⇌ Phosphonate [periplasm] | several | - | - | -
PROGLYtex: L-Prolinylglycine transport via diffusion (extracellular to periplasm) | L-Prolinylglycine [extraorganism] ⇌ L-Prolinylglycine [periplasm] | several | - | - | -
PROtex: L-proline transport via diffusion (extracellular to periplasm) | pro-L [extraorganism] ⇌ pro-L [periplasm] | several | - | - | -
PSCLYStex: Psicoselysine transporter via diffusion (extracellular) | Psicoselysine [extraorganism] ⇌ Psicoselysine [periplasm] | several | - | - | -
PSERtex: Phospho-L-serine transport via diffusion (extracellular to periplasm) | pser-L [extraorganism] ⇌ pser-L [periplasm] | several | - | - | -
PTRCtex: Putrescine transport via diffusion (extracellular to periplasm) | Putrescine [extraorganism] ⇌ Putrescine [periplasm] | several | - | - | -
PYDAMtex: Pyridoxamine transport via diffusion (extracellular) | Pyridoxamine [extraorganism] ⇌ Pyridoxamine [periplasm] | several | - | - | -
PYDXNtex: Pyridoxine transport via diffusion (extracellular) | Pyridoxine [extraorganism] ⇌ Pyridoxine [periplasm] | several | - | - | -
PYDXtex: Pyridoxal transport via diffusion (extracellular) | Pyridoxal [extraorganism] ⇌ Pyridoxal [periplasm] | several | - | - | -
PYRtex: Pyruvate transport via diffusion (extracellular to periplasm) | Pyruvate [extraorganism] ⇌ Pyruvate [periplasm] | several | - | - | -
QUIN2tex: Quinate transport via diffusion (extracellular to periplasm) | Quinate [extraorganism] ⇌ Quinate [periplasm] | several | - | - | -
RIBtex: Ribose transport via diffusion (extracellular to periplasm) | rib-D [extraorganism] ⇌ rib-D [periplasm] | several | - | - | -
SBTtex: D-sorbitol transport via diffusion (extracellular to periplasm) | sbt-D [extraorganism] ⇌ sbt-D [periplasm] | several | - | - | -
SELtex: Selenate transport via diffusion (extracellular to periplasm) | Selenate [extraorganism] ⇌ Selenate [periplasm] | several | - | - | -
SERtex: L-serine transport via diffusion (extracellular to periplasm) | ser-L [extraorganism] ⇌ ser-L [periplasm] | several | - | - | -
SKMtex: Shikimate transport via diffusion (extracellular to periplasm) | Shikimate [extraorganism] ⇌ Shikimate [periplasm] | several | - | - | -
SLNTtex: Selenite transport via diffusion (extracellular to periplasm) | Selenite [extraorganism] ⇌ Selenite [periplasm] | several | - | - | -
SO2tex: SO2 transport via diffusion (extracellular to periplasm) | Sulfur dioxide [extraorganism] ⇌ Sulfur dioxide [periplasm] | several | - | - | -
SO3tex: Sulfite transport via diffusion (extracellular to periplasm) | Sulfite [extraorganism] ⇌ Sulfite [periplasm] | several | - | - | -
SO4tex: Sulfate transport via diffusion (extracellular to periplasm) | Sulfate [extraorganism] ⇌ Sulfate [periplasm] | several | - | - | -
SPMDtex: Spermidine transport via diffusion (extracellular to periplasm) | Spermidine [extraorganism] ⇌ Spermidine [periplasm] | several | - | - | -
SUCCtex: Succinate transport via diffusion (extracellular to periplasm) | Succinate [extraorganism] ⇌ Succinate [periplasm] | several | - | - | -
SUCRtex: Sucrose transport transport via diffusion (extracellular to periplasm) | Sucrose C12H22O11 [extraorganism] ⇌ Sucrose C12H22O11 [periplasm] | several | - | - | -
SULFACtex: Sulfoaceate transport via diffusion (extracellular to periplasm) | Sulfoacetate [extraorganism] ⇌ Sulfoacetate [periplasm] | several | - | - | -
TARTRDtex: D-tartrate transport via diffusion (extracellular to periplasm) | tartr-D [extraorganism] ⇌ tartr-D [periplasm] | several | - | - | -
TARTRtex: Tartrate transport via diffusion (extracellular to periplasm) | tartr-L [extraorganism] ⇌ tartr-L [periplasm] | several | - | - | -
TAURtex: Taurine transport via diffusion (extracellular to periplasm) | Taurine C2H7NO3S [extraorganism] ⇌ Taurine C2H7NO3S [periplasm] | several | - | - | -
THMDtex: Thymidine transport via diffusion (extracellular to periplasm) | Thymidine C10H14N2O5 [extraorganism] ⇌ Thymidine C10H14N2O5 [periplasm] | several | - | - | -
THMtex: Thiamine transport via diffusion (extracellular to periplasm) | Thiamin [extraorganism] ⇌ Thiamin [periplasm] | several | - | - | -
THRPtex: Phospho-L-threonine transport via diffusion (extracellular to periplasm) | L-Threonine O-3-phosphate [extraorganism] ⇌ L-Threonine O-3-phosphate [periplasm] | several | - | - | -
THYMtex: Thymine transport via diffusion (extracellular to periplasm) | Thymine C5H6N2O2 [extraorganism] ⇌ Thymine C5H6N2O2 [periplasm] | several | - | - | -
TMAOtex: Trimethylamine N-oxide transport via diffusion (extracellular to periplasm) | Trimethylamine N-oxide [extraorganism] ⇌ Trimethylamine N-oxide [periplasm] | several | - | - | -
TMAtex: Trimethylamine transport via diffusion (extracellular to periplasm) | Trimethylamine [extraorganism] ⇌ Trimethylamine [periplasm] | several | - | - | -
TREtex: Trehalose transport via diffusion (extracellular to periplasm) | Trehalose [extraorganism] ⇌ Trehalose [periplasm] | several | - | - | -
TRPtex: L-tryptophan transport via diffusion (extracellular to periplasm) | trp-L [extraorganism] ⇌ trp-L [periplasm] | several | - | - | -
TSULtex: Thiosulfate transport via diffusion (extracellular to periplasm) | Thiosulfate [extraorganism] ⇌ Thiosulfate [periplasm] | several | - | - | -
TTRCYCtex: Tetracycline transport via diffusion (extracellular to periplasm) | Tetracycline [extraorganism] ⇌ Tetracycline [periplasm] | several | - | - | -
TUNGStex: Tungstate transport via diffusion (extracellular to periplasm) | Tungstate [extraorganism] ⇌ Tungstate [periplasm] | several | - | - | -
TYMtex: Tyramine transport via diffusion (extracellular to periplasm) | Tyramine [extraorganism] ⇌ Tyramine [periplasm] | several | - | - | -
TYRtex: L-tyrosine transport via diffusion (extracellular to periplasm) | tyr-L [extraorganism] ⇌ tyr-L [periplasm] | several | - | - | -
UACGAMtex: UDP-N-acetyl-D-glucosamine transport via diffusion (extracellular to periplasm) | UDP-N-acetyl-D-glucosamine [extraorganism] ⇌ UDP-N-acetyl-D-glucosamine [periplasm] | several | - | - | -
UDPACGALtex: UDP-N-acetyl-D-galactosamine transport via diffusion (extracellular to periplasm) | UDP-N-acetyl-D-galactosamine [extraorganism] ⇌ UDP-N-acetyl-D-galactosamine [periplasm] | several | - | - | -
UDPGALtex: UDPgalactose transport via diffusion (extracellular to periplasm) | UDPgalactose [extraorganism] ⇌ UDPgalactose [periplasm] | several | - | - | -
UDPGLCURtex: UDP-D-glucuronate transport via diffusion (extracellular to periplasm) | UDP-D-glucuronate [extraorganism] ⇌ UDP-D-glucuronate [periplasm] | several | - | - | -
UDPGtex: UDPglucose transport via diffusion (extracellular to periplasm) | UDPglucose [extraorganism] ⇌ UDPglucose [periplasm] | several | - | - | -
URAtex: Uracil transport via diffusion (extracellular to periplasm) | Uracil [extraorganism] ⇌ Uracil [periplasm] | several | - | - | -
UREAtex: Urea transport via diffusion (extracellular to periplasm) | Urea CH4N2O [extraorganism] ⇌ Urea CH4N2O [periplasm] | several | - | - | -
VALtex: L-valine transport via diffusion (extracellular to periplasm) | val-L [extraorganism] ⇌ val-L [periplasm] | several | - | - | -
XANtex: Xanthine transport via diffusion (extracellular to periplasm) | Xanthine [extraorganism] ⇌ Xanthine [periplasm] | several | - | - | -
XMPtex: XMP transport via diffusion (extracellular to periplasm) | Xanthosine 5'-phosphate [extraorganism] ⇌ Xanthosine 5'-phosphate [periplasm] | several | - | - | -
XYLUtex: L-xylulose transport via diffusion (extracellular to periplasm) | xylu-L [extraorganism] ⇌ xylu-L [periplasm] | several | - | - | -
XYLtex: D-xylose transport via diffusion (extracellular to periplasm) | xyl-D [extraorganism] ⇌ xyl-D [periplasm] | several | - | - | -
Zn2tex: Zinc (Zn+2) transport via diffusion (extracellular to periplasm) | Zinc [extraorganism] ⇌ Zinc [periplasm] | several | - | - | -